Pseudomonas_putida_GB-1_SEED_model (yw595/SEED): Pentose phosphate pathway
Organism: Pseudomonas putida
5 reactions and 6 genes.

1. Sedoheptulose-7-phosphate:D-glyceraldehyde-3-phosphate (rxn01200), EC 2.2.1.1
   Glyceraldehyde3-phosphate + Sedoheptulose7-phosphate ⇌ ribose-5-phosphate + D-Xylulose5-phosphate  (cytosol)
   Genes: peg.4982

2. D-Fructose 6-phosphate:D-glyceraldehyde-3-phosphate glycolaldehyde (rxn00785), EC 2.2.1.1
   D-fructose-6-phosphate + Glyceraldehyde3-phosphate ⇌ D-Xylulose5-phosphate + D-Erythrose4-phosphate  (cytosol)
   Genes: peg.4982

3. D-Ribulose-5-phosphate 3-epimerase (rxn01116), EC 5.1.3.1
   D-Ribulose5-phosphate ⇌ D-Xylulose5-phosphate  (cytosol)
   Genes: peg.441

4. Sedoheptulose-7-phosphate:D-glyceraldehyde-3-phosphate (rxn01333), EC 2.2.1.2
   Glyceraldehyde3-phosphate + Sedoheptulose7-phosphate ⇌ D-fructose-6-phosphate + D-Erythrose4-phosphate  (cytosol)
   Genes: peg.1696

5. beta-D-Glucose-6-phosphate:NADP+ 1-oxoreductase (rxn01975), EC 1.1.1.49
   NADP + beta-D-Glucose 6-phosphate ⇌ NADPH + H+ + 6-phospho-D-glucono-1-5-lactone  (cytosol)
   Genes: (peg.1014) or (peg.3621) or (peg.5365)

Genes: peg.4982, peg.1696, peg.441, peg.1014, peg.3621, peg.5365